sf301 (PaulineGHG/aucomana): polymyxin resistance
Organism: an organism or community that the file does not name
5 reactions and 4 genes.

1. rxn07473
   UDP-α-D-glucuronate + NAD+ => UDP-β-L-threo-pentapyranos-4-ulose + NADH + CO2  (cytosol)
   Genes: SF2334

2. rxn07474
   UDP-4-amino-4-deoxy-β-L-arabinopyranose + 2-oxoglutarate <=> L-glutamate + UDP-β-L-threo-pentapyranos-4-ulose  (cytosol)
   Genes: SF2332

3. rxn07475
   an N10-formyltetrahydrofolate + UDP-4-amino-4-deoxy-β-L-arabinopyranose => H+ + UDP-4-deoxy-4-formamido-β-L-arabinopyranose + a tetrahydrofolate  (cytosol)
   Genes: SF2334

4. rxn07476
   UDP-4-deoxy-4-formamido-β-L-arabinopyranose + di-trans,octa-cis-undecaprenyl phosphate => 4-deoxy-4-formamido-α-L-arabinopyranosyl ditrans,octacis-undecaprenyl phosphate + UDP  (cytosol)
   Genes: SF2333

5. 4-amino-4-deoxy-L-arabinose lipid A transferase
   α-D-Kdo-(2→4)-α-D-Kdo-(2→6)-lipid A (E. coli) + 4-amino-4-deoxy-α-L-arabinopyranosyl ditrans,octacis-undecaprenyl phosphate => 4'-α-L-Ara4N-α-Kdo-(2→4)-α-Kdo-(2→6)-[P4'-α-L-ara4N]-lipid A + di-trans,octa-cis-undecaprenyl phosphate  (cytosol)
   Genes: SF2336

Genes: SF2334, SF2332, SF2336, SF2333